A KEGG organism pathway
Organism: Sinorhizobium kummerowiae (Prokaryotes > Bacteria > Alphaproteobacteria > Sinorhizobium) (part 3 of 3)
The steps and any description are KEGG's general ones. This genome's genes are matched to them by orthology.

Further reactions
* N-Acetyl-L-glutamate 5-semialdehyde <=> N-Acetyl-L-glutamate 5-phosphate. N-Acetyl-L-glutamate 5-semialdehyde + Orthophosphate + NADP+ <=> N-Acetyl-L-glutamate 5-phosphate + NADPH + H+ (R03443, EC 1.2.1.38). Catalysed by N-acetyl-gamma-glutamyl-phosphate reductase: argC (PZL22_004860).
* L-Ornithine <=> Putrescine. L-Ornithine <=> Putrescine + CO2 (R00670, EC 4.1.1.17). Catalysed by ornithine decarboxylase: odc2 (PZL22_003191), speC (PZL22_005957).
* L-Ornithine <=> L-Proline. L-Ornithine <=> L-Proline + Ammonia (R00671, EC 4.3.1.12). Catalysed by ornithine cyclodeaminase: PZL22_000539.
* sn-Glycerol 3-phosphate <=> Glycerone phosphate. sn-Glycerol 3-phosphate + NAD+ <=> Glycerone phosphate + NADH + H+ (R00842, EC 1.1.1.94). Catalysed by glycerol-3-phosphate dehydrogenase (NAD(P)+): PZL22_003108, PZL22_003399.
* sn-Glycerol 3-phosphate <=> Glycerone phosphate. sn-Glycerol 3-phosphate + NADP+ <=> Glycerone phosphate + NADPH + H+ (R00844, EC 1.1.1.94). Catalysed by glycerol-3-phosphate dehydrogenase (NAD(P)+): PZL22_003108, PZL22_003399.
* sn-Glycerol 3-phosphate <=> Glycerone phosphate. sn-Glycerol 3-phosphate + FAD <=> Glycerone phosphate + FADH2 (R00848, EC 1.1.5.3). Catalysed by glycerol-3-phosphate dehydrogenase: PZL22_001258, glpD (PZL22_003115), glpD (PZL22_003336).
* sn-Glycerol 3-phosphate <=> 1-Acyl-sn-glycerol 3-phosphate. Acyl phosphate + sn-Glycerol 3-phosphate <=> 1-Acyl-sn-glycerol 3-phosphate + Orthophosphate (R12241, EC 2.3.1.275). Catalysed by acyl phosphate:glycerol-3-phosphate acyltransferase: plsY (PZL22_001460).
* D-Ribulose 5-phosphate <=> D-Xylulose 5-phosphate (R01529, EC 5.1.3.1). Catalysed by ribulose-phosphate 3-epimerase: rpe (PZL22_000966), rpe (PZL22_002009).
* 2-Polyprenyl-6-methoxyphenol <=> 2-Polyprenyl-6-methoxy-1,4-benzoquinone. 2-Polyprenyl-6-methoxyphenol + Oxygen <=> 2-Polyprenyl-6-methoxy-1,4-benzoquinone + H2O (R08773, EC 1.14.13.-). Catalysed by 2-octaprenyl-6-methoxyphenol hydroxylase: PZL22_001847, PZL22_003458.
* 2-Polyprenyl-6-methoxy-1,4-benzoquinone <=> 2-Polyprenyl-3-methyl-6-methoxy-1,4-benzoquinone. 2-Polyprenyl-6-methoxy-1,4-benzoquinone + S-Adenosyl-L-methionine <=> 2-Polyprenyl-3-methyl-6-methoxy-1,4-benzoquinone + S-Adenosyl-L-homocysteine (R08774). Catalysed by demethylmenaquinone methyltransferase / 2-methoxy-6-polyprenyl-1,4-benzoquinol methylase: ubiE.
* D-Fructose 1,6-bisphosphate <=> Glycerone phosphate + D-Glyceraldehyde 3-phosphate (R01068, EC 4.1.2.13). Catalysed by fructose-bisphosphate aldolase, class I: PZL22_003071; fructose-bisphosphate aldolase, class II: fba (PZL22_000117), fba (PZL22_000970).
* D-Glyceraldehyde 3-phosphate <=> Glycerone phosphate (R01015, EC 5.3.1.1). Catalysed by triosephosphate isomerase (TIM): tpiA (PZL22_001598).
* D-Glyceraldehyde 3-phosphate <=> 3-Phospho-D-glyceroyl phosphate. D-Glyceraldehyde 3-phosphate + Orthophosphate + NAD+ <=> 3-Phospho-D-glyceroyl phosphate + NADH + H+ (R01061, EC 1.2.1.12). Catalysed by glyceraldehyde 3-phosphate dehydrogenase (phosphorylating): gap (PZL22_003067).
* D-Glyceraldehyde 3-phosphate + D-Fructose 6-phosphate <=> D-Erythrose 4-phosphate + D-Xylulose 5-phosphate. D-Fructose 6-phosphate + D-Glyceraldehyde 3-phosphate <=> D-Erythrose 4-phosphate + D-Xylulose 5-phosphate (R01067, EC 2.2.1.1). Catalysed by transketolase: tkt (PZL22_000971), tkt (PZL22_003066).
* D-Glyceraldehyde 3-phosphate + Sedoheptulose 7-phosphate <=> D-Xylulose 5-phosphate + D-Ribose 5-phosphate. Sedoheptulose 7-phosphate + D-Glyceraldehyde 3-phosphate <=> D-Ribose 5-phosphate + D-Xylulose 5-phosphate (R01641, EC 2.2.1.1). Catalysed by transketolase: tkt.
* D-Ribose 5-phosphate <=> 5-Phospho-alpha-D-ribose 1-diphosphate. ATP + D-Ribose 5-phosphate <=> AMP + 5-Phospho-alpha-D-ribose 1-diphosphate (R01049, EC 2.7.6.1). Catalysed by ribose-phosphate pyrophosphokinase: PZL22_002679.
* D-Ribose 5-phosphate <=> D-Ribulose 5-phosphate (R01056, EC 5.3.1.6). Catalysed by ribose 5-phosphate isomerase A: rpiA (PZL22_002111); ribose 5-phosphate isomerase B: rpiB (PZL22_001135).
* D-Glyceraldehyde 3-phosphate + Sedoheptulose 7-phosphate <=> D-Erythrose 4-phosphate + D-Fructose 6-phosphate. Sedoheptulose 7-phosphate + D-Glyceraldehyde 3-phosphate <=> D-Erythrose 4-phosphate + D-Fructose 6-phosphate (R08575, EC 2.2.1.2). Catalysed by transaldolase: fsa (PZL22_003362).
* D-Fructose 6-phosphate <=> D-Fructose 1,6-bisphosphate. D-Fructose 1,6-bisphosphate + H2O <=> D-Fructose 6-phosphate + Orthophosphate (R00762, EC 3.1.3.11). Catalysed by fructose-1,6-bisphosphatase I: PZL22_000973.
* D-Fructose 6-phosphate <=> D-Fructose 1,6-bisphosphate. Diphosphate + D-Fructose 6-phosphate <=> Orthophosphate + D-Fructose 1,6-bisphosphate (R00764, EC 2.7.1.90). Catalysed by diphosphate-dependent phosphofructokinase: PZL22_002527.
* 2-Oxoadipate <=> Glutaryl-CoA. 2-Oxoadipate + CoA + NAD+ <=> Glutaryl-CoA + CO2 + NADH + H+ (R01933, EC 1.2.1.-). Catalysed by dihydrolipoyl dehydrogenase: lpdA; 2-oxoglutarate dehydrogenase E2 component (dihydrolipoamide succinyltransferase): PZL22_000797, odhB.
* Glutaryl-CoA <=> Crotonoyl-CoA. Glutaryl-CoA + Electron-transferring flavoprotein <=> Crotonoyl-CoA + Reduced electron-transferring flavoprotein + CO2 (R02488, EC 1.3.8.6). Catalysed by glutaryl-CoA dehydrogenase: PZL22_000106.
* Indole <=> L-Tryptophan. L-Serine + Indole <=> L-Tryptophan + H2O (R00674, EC 4.2.1.20). Catalysed by tryptophan synthase alpha chain: trpA; tryptophan synthase beta chain: trpB.
* L-Arginine <=> Urea + L-Ornithine. L-Arginine + H2O <=> L-Ornithine + Urea (R00551, EC 3.5.3.1). Catalysed by arginase: rocF (PZL22_003325), PZL22_005155.
* L-Arginine <=> L-Citrulline. L-Arginine + H2O <=> L-Citrulline + Ammonia (R00552, EC 3.5.3.6). Catalysed by arginine deiminase: arcA (PZL22_005126), arcA (PZL22_005965).
* L-Arginine <=> Agmatine. L-Arginine <=> Agmatine + CO2 (R00566, EC 4.1.1.19). Catalysed by arginine decarboxylase: PZL22_005958.
* Agmatine <=> Putrescine. Agmatine + H2O <=> Putrescine + Urea (R01157, EC 3.5.3.11). Catalysed by agmatinase: speB (PZL22_004861).
* Propanoyl-CoA <=> (S)-Methylmalonyl-CoA. ATP + Propanoyl-CoA + HCO3- <=> ADP + Orthophosphate + (S)-Methylmalonyl-CoA (R01859, EC 6.4.1.3). Catalysed by propionyl-CoA carboxylase alpha subunit: PZL22_000662; propionyl-CoA carboxylase beta subunit: PZL22_000661.
* Prephenate <=> 3-(4-Hydroxyphenyl)pyruvate. Prephenate + NAD+ <=> 3-(4-Hydroxyphenyl)pyruvate + CO2 + NADH + H+ (R01728, EC 1.3.1.12). Catalysed by cyclohexadieny/prephenate dehydrogenase: PZL22_002964.
* Isocitrate <=> Oxalosuccinate. Isocitrate + NADP+ <=> Oxalosuccinate + NADPH + H+ (R01899, EC 1.1.1.42). Catalysed by isocitrate dehydrogenase: PZL22_002046.
* Oxalosuccinate <=> 2-Oxoglutarate. Oxalosuccinate <=> 2-Oxoglutarate + CO2 (R00268, EC 1.1.1.42). Catalysed by isocitrate dehydrogenase: PZL22_002046.
* (S)-Malate <=> Fumarate. (S)-Malate <=> Fumarate + H2O (R01082, EC 4.2.1.2). Catalysed by fumarate hydratase, class II: fumC (PZL22_002114).
* D-Glucose 1-phosphate <=> alpha-D-Glucose 6-phosphate (R00959, EC 5.4.2.2). Catalysed by phosphoglucomutase: PZL22_003163; phosphomannomutase / phosphoglucomutase: PZL22_001336.
* alpha-D-Glucose 6-phosphate <=> beta-D-Glucose 6-phosphate (R02739, EC 5.3.1.9). Catalysed by glucose-6-phosphate isomerase: pgi (PZL22_004100).
* beta-D-Glucose 6-phosphate <=> D-Glucono-1,5-lactone 6-phosphate. beta-D-Glucose 6-phosphate + NADP+ <=> D-Glucono-1,5-lactone 6-phosphate + NADPH + H+ (R02736, EC 1.1.1.363, 1.1.1.49). Catalysed by glucose-6-phosphate 1-dehydrogenase: zwf (PZL22_004292).
* D-Glucono-1,5-lactone 6-phosphate <=> 6-Phospho-D-gluconate. D-Glucono-1,5-lactone 6-phosphate + H2O <=> 6-Phospho-D-gluconate (R02035, EC 3.1.1.31). Catalysed by 6-phosphogluconolactonase: pgl (PZL22_004291).
* 6-Phospho-D-gluconate <=> D-Ribulose 5-phosphate. 6-Phospho-D-gluconate + NADP+ <=> D-Ribulose 5-phosphate + CO2 + NADPH + H+ (R01528, EC 1.1.1.44). Catalysed by 6-phosphogluconate dehydrogenase: gndA (PZL22_002181).
* 6-Phospho-D-gluconate <=> D-Ribulose 5-phosphate. 6-Phospho-D-gluconate + NAD+ <=> D-Ribulose 5-phosphate + CO2 + NADH + H+ (R10221, EC 1.1.1.343). Catalysed by 6-phosphogluconate dehydrogenase: gndA.
* beta-D-Glucose 6-phosphate <=> D-Glucono-1,5-lactone 6-phosphate. beta-D-Glucose 6-phosphate + NAD+ <=> D-Glucono-1,5-lactone 6-phosphate + NADH + H+ (R10907, EC 1.1.1.363). Catalysed by glucose-6-phosphate 1-dehydrogenase: zwf.
* alpha-D-Glucose 6-phosphate <=> beta-D-Fructose 6-phosphate (R02740, EC 5.3.1.9). Catalysed by glucose-6-phosphate isomerase: pgi.
* alpha-D-Glucose 6-phosphate <=> D-Fructose 6-phosphate (R13199, EC 5.3.1.9). Catalysed by glucose-6-phosphate isomerase: pgi.
* D-Glucose 1-phosphate <=> D-Glucose 6-phosphate (R08639, EC 5.4.2.2). Catalysed by phosphoglucomutase: PZL22_003163; phosphomannomutase / phosphoglucomutase: PZL22_001336.
* D-Glucose 6-phosphate <=> D-Glucose. ATP + D-Glucose <=> ADP + D-Glucose 6-phosphate (R00299, EC 2.7.1.2). Catalysed by glucokinase: PZL22_003773.
* D-Glucono-1,5-lactone <=> D-Gluconic acid. D-Glucono-1,5-lactone + H2O <=> D-Gluconic acid (R01519, EC 3.1.1.17). Catalysed by gluconolactonase: PZL22_001211, PZL22_005751.
* D-Gluconic acid <=> 6-Phospho-D-gluconate. ATP + D-Gluconic acid <=> ADP + 6-Phospho-D-gluconate (R01737, EC 2.7.1.12). Catalysed by gluconokinase: PZL22_001367, PZL22_005866.
* D-Glucose <=> D-Glucono-1,5-lactone. D-Glucose + Ubiquinone <=> D-Glucono-1,5-lactone + Ubiquinol (R06620, EC 1.1.5.2). Catalysed by quinoprotein glucose dehydrogenase: PZL22_004598.
* D-Glucose 6-phosphate <=> D-Fructose 6-phosphate (R00771, EC 5.3.1.9). Catalysed by glucose-6-phosphate isomerase: pgi.
* D-Glucose 6-phosphate <=> 1D-myo-Inositol 3-phosphate (R07324, EC 5.5.1.4). Catalysed by myo-inositol-1-phosphate synthase: PZL22_001019.
* 1D-myo-Inositol 3-phosphate <=> myo-Inositol. 1D-myo-Inositol 3-phosphate + H2O <=> myo-Inositol + Orthophosphate (R01187, EC 3.1.3.25). Catalysed by myo-inositol-1(or 4)-monophosphatase: PZL22_000927, PZL22_000936, PZL22_001126, PZL22_003082, PZL22_004418, PZL22_005549.
* myo-Inositol <=> 2,4,6/3,5-Pentahydroxycyclohexanone. myo-Inositol + NAD+ <=> 2,4,6/3,5-Pentahydroxycyclohexanone + NADH + H+ (R01183, EC 1.1.1.18). Catalysed by myo-inositol 2-dehydrogenase / D-chiro-inositol 1-dehydrogenase: iolG (PZL22_000414), PZL22_006002.
* Starch <=> D-Glucose 1-phosphate. Starch + Orthophosphate <=> Amylose + D-Glucose 1-phosphate (R02111, EC 2.4.1.1). Catalysed by glycogen phosphorylase: PZL22_003159.
* Starch <=> Maltose + Dextrin. Starch <=> Dextrin + Maltose (R02112, EC 3.2.1.1). Catalysed by maltose alpha-D-glucosyltransferase / alpha-amylase: PZL22_000875.
* Maltodextrin <=> Maltose. Maltodextrin + H2O <=> Maltose (R11262, EC 3.2.1.1). Catalysed by maltose alpha-D-glucosyltransferase / alpha-amylase: PZL22_000875.
* L-Homoserine <=> O-Succinyl-L-homoserine. Succinyl-CoA + L-Homoserine <=> CoA + O-Succinyl-L-homoserine (R01777, EC 2.3.1.46). Catalysed by homoserine O-succinyltransferase/O-acetyltransferase: metA (PZL22_003448).
* O-Succinyl-L-homoserine <=> Succinate + L-Cystathionine. O-Succinyl-L-homoserine + L-Cysteine <=> L-Cystathionine + Succinate (R03260, EC 2.5.1.48). Catalysed by cystathionine gamma-synthase: metB (PZL22_003691).
* Succinate <=> Succinyl-CoA. ATP + Succinate + CoA <=> ADP + Orthophosphate + Succinyl-CoA (R00405, EC 6.2.1.5). Catalysed by succinyl-CoA synthetase alpha subunit: sucD (PZL22_003376); succinyl-CoA synthetase beta subunit: sucC (PZL22_003377).
* Succinate <=> Fumarate. Quinone + Succinate <=> Hydroquinone + Fumarate (R02164, EC 1.3.5.1). Catalysed by succinate dehydrogenase flavoprotein subunit: sdhA (PZL22_003392); succinate dehydrogenase iron-sulfur subunit: PZL22_003391; succinate dehydrogenase cytochrome b subunit: sdhC (PZL22_003394); succinate dehydrogenase membrane anchor subunit: sdhD (PZL22_003393).
* L-Threonine <=> Glycine. L-Threonine <=> Glycine + Acetaldehyde (R00751, EC 4.1.2.48). Catalysed by threonine aldolase: PZL22_003128.
* L-Threonine <=> 2-Oxobutanoate. L-Threonine <=> 2-Oxobutanoate + Ammonia (R00996, EC 4.3.1.19). Catalysed by threonine dehydratase: eutB, ilvA, PZL22_005243.
* Penicillin <=> Penicilloic acid. Penicillin + H2O <=> Penicilloic acid (R06363, EC 3.5.2.6). Catalysed by beta-lactamase class A: PZL22_002868, bla (PZL22_004597), bla (PZL22_005288), bla (PZL22_005289).
* Fe-coproporphyrin III <=> Coproporphyrin III. Fe-coproporphyrin III + 2 H+ <=> Coproporphyrin III + Fe2+ (R11329, EC 4.99.1.9). Catalysed by protoporphyrin/coproporphyrin ferrochelatase: hemH.
* Aminofructose 6-phosphate <=> Iminoerythrose 4-phosphate. Aminofructose 6-phosphate + D-Ribose 5-phosphate <=> Iminoerythrose 4-phosphate + Sedoheptulose 7-phosphate (R06590, EC 2.2.1.1). Catalysed by transketolase: tkt.
* AMP <=> ADP. ATP + AMP <=> 2 ADP (R00127, EC 2.7.4.3). Catalysed by adenylate kinase: PZL22_001536.
* IMP <=> 1-(5'-Phosphoribosyl)-5-formamido-4-imidazolecarboxamide. IMP + H2O <=> 1-(5'-Phosphoribosyl)-5-formamido-4-imidazolecarboxamide (R01127, EC 3.5.4.10). Catalysed by phosphoribosylaminoimidazolecarboxamide formyltransferase / IMP cyclohydrolase: purH (PZL22_003591).
* IMP <=> Xanthosine 5'-phosphate. IMP + NAD+ + H2O <=> Xanthosine 5'-phosphate + NADH + H+ (R01130, EC 1.1.1.205). Catalysed by IMP dehydrogenase: guaB (PZL22_004371).
* Xanthosine 5'-phosphate <=> Xanthine. Xanthosine 5'-phosphate + Diphosphate <=> Xanthine + 5-Phospho-alpha-D-ribose 1-diphosphate (R02142, EC 2.4.2.22, 2.4.2.8). Catalysed by hypoxanthine phosphoribosyltransferase: hpt (PZL22_002955); xanthine phosphoribosyltransferase: gpt (PZL22_001810).
* Xanthosine 5'-phosphate <=> Xanthosine. Xanthosine 5'-phosphate + H2O <=> Xanthosine + Orthophosphate (R02719, EC 3.1.3.5). Catalysed by 5'/3'-nucleotidase: surE (PZL22_001694); 5'-nucleotidase / UDP-sugar diphosphatase: PZL22_003106.
* Xanthosine <=> Xanthine. Xanthosine + Orthophosphate <=> Xanthine + alpha-D-Ribose 1-phosphate (R02297, EC 2.4.2.1). Catalysed by purine-nucleoside phosphorylase: PZL22_003744.
* Sulfate <=> Adenylyl sulfate. ATP + Sulfate <=> Diphosphate + Adenylyl sulfate (R00529, EC 2.7.7.4). Catalysed by bifunctional enzyme CysN/CysC: nodQ (PZL22_001396), nodQ (PZL22_006162); sulfate adenylyltransferase subunit 1: cysN (PZL22_004559); sulfate adenylyltransferase subunit 2: cysD (PZL22_001395), cysD (PZL22_004560), cysD (PZL22_006161).
* L-Asparagine <=> L-Aspartate. ATP + L-Aspartate + L-Glutamine + H2O <=> AMP + Diphosphate + L-Asparagine + L-Glutamate (R00578, EC 6.3.5.4). Catalysed by asparagine synthase (glutamine-hydrolysing): asnB (PZL22_000572), PZL22_001241.
* N-Acetylornithine <=> L-Ornithine. N-Acetylornithine + H2O <=> Acetate + L-Ornithine (R00669, EC 3.5.1.16). Catalysed by acetylornithine deacetylase: PZL22_004348, argE (PZL22_005225).
* Ethanol <=> Acetaldehyde. Ethanol + NADP+ <=> Acetaldehyde + NADPH + H+ (R00746, EC 1.1.1.2). Catalysed by alcohol dehydrogenase (NADP+): PZL22_002994.
* Ethanol <=> Acetaldehyde. Ethanol + NAD+ <=> Acetaldehyde + NADH + H+ (R00754, EC 1.1.1.1). Catalysed by alcohol dehydrogenase: PZL22_004587; S-(hydroxymethyl)glutathione dehydrogenase / alcohol dehydrogenase: PZL22_000948, PZL22_001553.
* 5-Phosphoribosylamine <=> 5-Phospho-alpha-D-ribose 1-diphosphate. 5-Phosphoribosylamine + Diphosphate + L-Glutamate <=> L-Glutamine + 5-Phospho-alpha-D-ribose 1-diphosphate + H2O (R01072, EC 2.4.2.14). Catalysed by amidophosphoribosyltransferase: purF (PZL22_004742).
* L-Leucine <=> 4-Methyl-2-oxopentanoate. L-Leucine + 2-Oxoglutarate <=> 4-Methyl-2-oxopentanoate + L-Glutamate (R01090, EC 2.6.1.42). Catalysed by branched-chain amino acid aminotransferase: PZL22_003837, PZL22_004588.
* Butanoyl-CoA <=> Crotonoyl-CoA. Butanoyl-CoA + FAD <=> FADH2 + Crotonoyl-CoA (R01175, EC 1.3.8.7). Catalysed by acyl-CoA dehydrogenase: PZL22_002587.
* alpha-D-Glucose <=> beta-D-Glucose (R01602, EC 5.1.3.3). Catalysed by aldose 1-epimerase: PZL22_003449, PZL22_005675.
* beta-D-Glucose <=> beta-D-Glucose 6-phosphate. ATP + beta-D-Glucose <=> ADP + beta-D-Glucose 6-phosphate (R01600, EC 2.7.1.2). Catalysed by glucokinase: PZL22_003773.
* Apo-[acyl-carrier protein] <=> Acyl-carrier protein. CoA + Apo-[acyl-carrier protein] <=> Adenosine 3',5'-bisphosphate + Acyl-carrier protein (R01625, EC 2.7.8.7). Catalysed by holo-[acyl-carrier protein] synthase: acpS (PZL22_004688).
* alpha-D-Glucose <=> alpha-D-Glucose 6-phosphate. ATP + alpha-D-Glucose <=> ADP + alpha-D-Glucose 6-phosphate (R01786, EC 2.7.1.2). Catalysed by glucokinase: PZL22_003773.
* (S)-3-Hydroxybutanoyl-CoA <=> Acetoacetyl-CoA. (S)-3-Hydroxybutanoyl-CoA + NAD+ <=> Acetoacetyl-CoA + NADH + H+ (R01975, EC 1.1.1.35). Catalysed by 3-hydroxyacyl-CoA dehydrogenase / enoyl-CoA hydratase / 3-hydroxybutyryl-CoA epimerase: PZL22_004137.
* N-Acetylornithine <=> N-Acetyl-L-glutamate 5-semialdehyde. N-Acetylornithine + 2-Oxoglutarate <=> N-Acetyl-L-glutamate 5-semialdehyde + L-Glutamate (R02283, EC 2.6.1.11). Catalysed by acetylornithine/N-succinyldiaminopimelate aminotransferase: PZL22_004121.
* Prunasin <=> Mandelonitrile. Prunasin + H2O <=> Mandelonitrile + D-Glucose (R02558, EC 3.2.1.21). Catalysed by beta-glucosidase: PZL22_003207.
* Prunasin <=> Amygdalin. Prunasin + D-Glucose <=> Amygdalin + H2O (R02985, EC 3.2.1.21). Catalysed by beta-glucosidase: PZL22_003207.
* (S)-3-Hydroxybutanoyl-CoA <=> Crotonoyl-CoA. (S)-3-Hydroxybutanoyl-CoA <=> Crotonoyl-CoA + H2O (R03026, EC 4.2.1.150, 4.2.1.17). Catalysed by enoyl-CoA hydratase: PZL22_003983; short-chain-enoyl-CoA hydratase: PZL22_002618, PZL22_003573, PZL22_004968; 3-hydroxyacyl-CoA dehydrogenase / enoyl-CoA hydratase / 3-hydroxybutyryl-CoA epimerase: PZL22_004137.
* (S)-2-Methylbutanoyl-CoA <=> 2-Methylbut-2-enoyl-CoA. (S)-2-Methylbutanoyl-CoA + Acceptor <=> 2-Methylbut-2-enoyl-CoA + Reduced acceptor (R03172, EC 1.3.8.7). Catalysed by acyl-CoA dehydrogenase: PZL22_002587.
* Links (S)-2-Methylbutanoyl-CoA and CoA. (S)-2-Methylbutanoyl-CoA + Enzyme N6-(dihydrolipoyl)lysine <=> CoA + [Dihydrolipoyllysine-residue (2-methylpropanoyl)transferase] S-(2-methylbutanoyl)dihydrolipoyllysine (R03174, EC 2.3.1.168). Catalysed by 2-oxoisovalerate dehydrogenase E2 component (dihydrolipoyl transacylase): PZL22_003251.
* 5-Phosphoribosylamine <=> 5'-Phosphoribosylglycinamide. ATP + 5-Phosphoribosylamine + Glycine <=> ADP + Orthophosphate + 5'-Phosphoribosylglycinamide (R04144, EC 6.3.4.13). Catalysed by phosphoribosylamine---glycine ligase: purD (PZL22_004467).
* 5'-Phosphoribosylglycinamide <=> 5'-Phosphoribosyl-N-formylglycinamide. 10-Formyltetrahydrofolate + 5'-Phosphoribosylglycinamide <=> Tetrahydrofolate + 5'-Phosphoribosyl-N-formylglycinamide (R04325, EC 2.1.2.2). Catalysed by phosphoribosylglycinamide formyltransferase 1: purN (PZL22_004800).
* 5'-Phosphoribosyl-N-formylglycinamide <=> 2-(Formamido)-N1-(5'-phosphoribosyl)acetamidine. ATP + 5'-Phosphoribosyl-N-formylglycinamide + L-Glutamine + H2O <=> ADP + Orthophosphate + 2-(Formamido)-N1-(5'-phosphoribosyl)acetamidine + L-Glutamate (R04463, EC 6.3.5.3). Catalysed by phosphoribosylformylglycinamidine synthase subunit PurS: purS (PZL22_002026); phosphoribosylformylglycinamidine synthase subunit PurQ / glutaminase: purQ; phosphoribosylformylglycinamidine synthase subunit PurL: purL (PZL22_002032).
* 2-(Formamido)-N1-(5'-phosphoribosyl)acetamidine <=> Aminoimidazole ribotide. ATP + 2-(Formamido)-N1-(5'-phosphoribosyl)acetamidine <=> ADP + Orthophosphate + Aminoimidazole ribotide (R04208, EC 6.3.3.1). Catalysed by phosphoribosylformylglycinamidine cyclo-ligase: purM (PZL22_004801).
* Aminoimidazole ribotide <=> 5-Carboxyamino-1-(5-phospho-D-ribosyl)imidazole. ATP + Aminoimidazole ribotide + HCO3- <=> ADP + Orthophosphate + 5-Carboxyamino-1-(5-phospho-D-ribosyl)imidazole (R07404, EC 6.3.4.18). Catalysed by 5-(carboxyamino)imidazole ribonucleotide synthase: PZL22_003090.
* 5-Carboxyamino-1-(5-phospho-D-ribosyl)imidazole <=> 1-(5-Phospho-D-ribosyl)-5-amino-4-imidazolecarboxylate (R07405, EC 5.4.99.18). Catalysed by 5-(carboxyamino)imidazole ribonucleotide mutase: purE (PZL22_003089).
* 1-(5-Phospho-D-ribosyl)-5-amino-4-imidazolecarboxylate <=> 1-(5'-Phosphoribosyl)-5-amino-4-(N-succinocarboxamide)-imidazole. ATP + 1-(5-Phospho-D-ribosyl)-5-amino-4-imidazolecarboxylate + L-Aspartate <=> ADP + Orthophosphate + 1-(5'-Phosphoribosyl)-5-amino-4-(N-succinocarboxamide)-imidazole (R04591, EC 6.3.2.6). Catalysed by phosphoribosylaminoimidazole-succinocarboxamide synthase: PZL22_002025.
* 1-(5'-Phosphoribosyl)-5-amino-4-(N-succinocarboxamide)-imidazole <=> 1-(5'-Phosphoribosyl)-5-amino-4-imidazolecarboxamide. 1-(5'-Phosphoribosyl)-5-amino-4-(N-succinocarboxamide)-imidazole <=> Fumarate + 1-(5'-Phosphoribosyl)-5-amino-4-imidazolecarboxamide (R04559, EC 4.3.2.2). Catalysed by adenylosuccinate lyase: purB (PZL22_002012).
* 1-(5'-Phosphoribosyl)-5-amino-4-imidazolecarboxamide <=> 1-(5'-Phosphoribosyl)-5-formamido-4-imidazolecarboxamide. 10-Formyltetrahydrofolate + 1-(5'-Phosphoribosyl)-5-amino-4-imidazolecarboxamide <=> Tetrahydrofolate + 1-(5'-Phosphoribosyl)-5-formamido-4-imidazolecarboxamide (R04560, EC 2.1.2.3). Catalysed by phosphoribosylaminoimidazolecarboxamide formyltransferase / IMP cyclohydrolase: purH.
* (2S,3S)-3-Hydroxy-2-methylbutanoyl-CoA <=> 2-Methylacetoacetyl-CoA. (2S,3S)-3-Hydroxy-2-methylbutanoyl-CoA + NAD+ <=> 2-Methylacetoacetyl-CoA + NADH + H+ (R04203, EC 1.1.1.35). Catalysed by 3-hydroxyacyl-CoA dehydrogenase / enoyl-CoA hydratase / 3-hydroxybutyryl-CoA epimerase: PZL22_004137.
* (2S,3S)-3-Hydroxy-2-methylbutanoyl-CoA <=> 2-Methylbut-2-enoyl-CoA. (2S,3S)-3-Hydroxy-2-methylbutanoyl-CoA <=> 2-Methylbut-2-enoyl-CoA + H2O (R04204, EC 4.2.1.17). Catalysed by enoyl-CoA hydratase: PZL22_003983; 3-hydroxyacyl-CoA dehydrogenase / enoyl-CoA hydratase / 3-hydroxybutyryl-CoA epimerase: PZL22_004137.
* 2-Octaprenyl-6-methoxy-1,4-benzoquinone <=> 2-Octaprenyl-3-methyl-6-methoxy-1,4-benzoquinone. 2-Octaprenyl-6-methoxy-1,4-benzoquinone + S-Adenosyl-L-methionine <=> 2-Octaprenyl-3-methyl-6-methoxy-1,4-benzoquinone + S-Adenosyl-L-homocysteine (R04990). Catalysed by demethylmenaquinone methyltransferase / 2-methoxy-6-polyprenyl-1,4-benzoquinol methylase: ubiE.
* 2-Octaprenyl-3-methyl-5-hydroxy-6-methoxy-1,4-benzoquinone <=> Ubiquinone-8. 2-Octaprenyl-3-methyl-5-hydroxy-6-methoxy-1,4-benzoquinone + S-Adenosyl-L-methionine <=> Ubiquinone-8 + S-Adenosyl-L-homocysteine (R05614, EC 2.1.1.64). Catalysed by 2-polyprenyl-6-hydroxyphenyl methylase / 3-demethylubiquinone-9 3-methyltransferase: ubiG.
* dTDP-6-deoxy-beta-L-talose <=> dTDP-L-rhamnose (R10279, EC 5.1.3.25). Catalysed by dTDP-L-rhamnose 4-epimerase: PZL22_001015.
* UDP-glucose <=> D-Glucose 1-phosphate. UTP + D-Glucose 1-phosphate <=> Diphosphate + UDP-glucose (R00289, EC 2.7.7.9). Catalysed by UTP--glucose-1-phosphate uridylyltransferase: PZL22_000332, galU (PZL22_003123).
* D-Fructose <=> D-Fructose 6-phosphate. ATP + D-Fructose <=> ADP + D-Fructose 6-phosphate (R00760, EC 2.7.1.4). Catalysed by fructokinase: PZL22_003305, PZL22_004099.
* Sucrose <=> D-Fructose. Sucrose + H2O <=> D-Fructose + D-Glucose (R00801, EC 3.2.1.20). Catalysed by alpha-glucosidase: PZL22_002738, PZL22_004287.
* UDP-glucose <=> alpha,alpha'-Trehalose 6-phosphate. UDP-glucose + alpha-D-Glucose 6-phosphate <=> UDP + alpha,alpha'-Trehalose 6-phosphate (R02737, EC 2.4.1.15). Catalysed by trehalose 6-phosphate synthase: otsA (PZL22_005773).
* Links UDP-glucose and UDP-6-sulfoquinovose. UDP-glucose + Sulfite <=> UDP-6-sulfoquinovose + H2O (R05775, EC 3.13.1.1). Catalysed by UDP-sulfoquinovose synthase: PZL22_003048.
* (S)-3-Methyl-2-oxopentanoic acid + Enzyme N6-(lipoyl)lysine <=> [Dihydrolipoyllysine-residue (2-methylpropanoyl)transferase] S-(2-methylbutanoyl)dihydrolipoyllysine + CO2 (R04225, EC 1.2.4.4). Catalysed by 2-oxoisovalerate dehydrogenase E1 component subunit alpha: PZL22_003249; 2-oxoisovalerate dehydrogenase E1 component subunit beta: PZL22_003250; 2-oxoisovalerate dehydrogenase E1 component: PZL22_000798.
* Prephytoene diphosphate <=> all-trans-Phytoene + Diphosphate (R07270, EC 2.5.1.32). Catalysed by 15-cis-phytoene synthase: PZL22_001702.
* Enzyme N6-(dihydrolipoyl)lysine + NAD+ <=> Enzyme N6-(lipoyl)lysine + NADH + H+ (R07618, EC 1.8.1.4). Catalysed by dihydrolipoyl dehydrogenase: lpdA.

Other genes on the map
* ppdK (PZL22_004545): pyruvate, phosphate dikinase [K01006; EC 2.7.9.1]
* plsX (PZL22_004840): phosphate acyltransferase PlsX [K03621; EC 2.3.1.274]

The pathway described above: Biosynthesis of secondary metabolites - Sinorhizobium kummerowiae
KEGG pathway skm01110

Modules complete in this genome
* Valine/isoleucine biosynthesis, pyruvate => valine / 2-oxobutanoate => isoleucine (M00019)
* Cysteine biosynthesis, serine => cysteine (M00021)
* Shikimate pathway, phosphoenolpyruvate + erythrose-4P => chorismate (M00022)
* Tryptophan biosynthesis, chorismate => tryptophan (M00023)
* Phenylalanine biosynthesis, chorismate => phenylpyruvate => phenylalanine (M00024)
* Histidine biosynthesis, PRPP => histidine (M00026)
* Tyrosine biosynthesis, chorismate => arogenate => tyrosine (M00040)
* Glyoxylate cycle (M00012)
* Threonine biosynthesis, aspartate => homoserine => threonine (M00018)
* Trehalose biosynthesis, D-glucose-1P => trehalose (M00565)
* Leucine biosynthesis, 2-oxoisovalerate => 2-oxoisocaproate (M00432)
* dTDP-L-Rha biosynthesis, Glc-1P => dTDP-L-Rha (M00793)

Related pathways
* Glycolysis / Gluconeogenesis; Citrate cycle (TCA cycle); Pentose phosphate pathway; Ascorbate and aldarate metabolism; Mycolic acid biosynthesis; Ubiquinone and other terpenoid-quinone biosynthesis; Arginine biosynthesis; Purine metabolism; Alanine, aspartate and glutamate metabolism; Glycine, serine and threonine metabolism; Monobactam biosynthesis; Cysteine and methionine metabolism; Valine, leucine and isoleucine degradation; Valine, leucine and isoleucine biosynthesis; Lysine biosynthesis; Carbapenem biosynthesis; Histidine metabolism; Tryptophan metabolism; Phenylalanine, tyrosine and tryptophan biosynthesis; Novobiocin biosynthesis; Phosphonate and phosphinate metabolism; Cyanoamino acid metabolism; Starch and sucrose metabolism; Streptomycin biosynthesis; Polyketide sugar unit biosynthesis; Acarbose and validamycin biosynthesis; Glycerophospholipid metabolism; Glyoxylate and dicarboxylate metabolism; Butanoate metabolism; Riboflavin metabolism; Pantothenate and CoA biosynthesis; Porphyrin metabolism; Terpenoid backbone biosynthesis; Carotenoid biosynthesis; Biosynthesis of various plant secondary metabolites
